Biosynthesis of amino acids - Weissella soli
KEGG pathway wso01230
Organism: Weissella soli (Prokaryotes > Bacteria > Bacilli > Weissella)
Derived from the reference map by orthology, which does not show that the pathway is active here.
Only part of this genome's gene assignments is listed here.
Class: Pathway map

This map presents a modular architecture of the biosynthesis pathways of twenty amino acids, which may be viewed as consisting of the core part and its extensions. The core part is the KEGG module for conversion of three-carbon compounds from glyceraldehyde-3P to pyruvate, together with the pathways around serine and glycine. This KEGG module is the most conserved one in the KEGG MODULE database and is found in almost all the completely sequenced genomes. The extensions are the pathways containing the reaction modules RM001, RM033, RM032, and RM002 for biosynthesis of branched-chain amino acids (left) and basic amino acids (bottom), and the pathways for biosynthesis of histidine and aromatic amino acids (top right). It is interesting to note that the so-called essential amino acids that cannot be synthesized in human and other organisms generally appear in these extensions. Furthermore, the bottom extension of basic amino acids appears to be most divergent containing multiple pathways for lysine biosynthesis and multiple gene sets for arginine biosynthesis.

Glycolysis, core module involving three-carbon compounds (module M00002, complete in this genome)
1) Glycerone phosphate <=> D-Glyceraldehyde 3-phosphate. D-Glyceraldehyde 3-phosphate <=> Glycerone phosphate (R01015, EC 5.3.1.1). Catalysed by triosephosphate isomerase (TIM): tpiA (WSWS_00449), WSWS_01240.
2) D-Glyceraldehyde 3-phosphate <=> 3-Phospho-D-glyceroyl phosphate. D-Glyceraldehyde 3-phosphate + Orthophosphate + NAD+ <=> 3-Phospho-D-glyceroyl phosphate + NADH + H+ (R01061, EC 1.2.1.12). Catalysed by glyceraldehyde 3-phosphate dehydrogenase (phosphorylating): gapA (WSWS_01231).
3) 3-Phospho-D-glyceroyl phosphate <=> 3-Phospho-D-glycerate. ATP + 3-Phospho-D-glycerate <=> ADP + 3-Phospho-D-glyceroyl phosphate (R01512, EC 2.7.2.3). Catalysed by phosphoglycerate kinase: WSWS_01230.
4) 3-Phospho-D-glycerate <=> 2-Phospho-D-glycerate. 2-Phospho-D-glycerate <=> 3-Phospho-D-glycerate (R01518, EC 5.4.2.11). Catalysed by 2,3-bisphosphoglycerate-dependent phosphoglycerate mutase: pgaM (WSWS_01338).
5) 2-Phospho-D-glycerate <=> Phosphoenolpyruvate. 2-Phospho-D-glycerate <=> Phosphoenolpyruvate + H2O (R00658, EC 4.2.1.11). Catalysed by enolase 1/2/3: WSWS_01239.
6) Phosphoenolpyruvate => Pyruvate. ATP + Pyruvate <=> ADP + Phosphoenolpyruvate (R00200, EC 2.7.1.40). Catalysed by pyruvate kinase: WSWS_00465.

Pentose phosphate pathway, archaea, fructose-6P => ribose-5P (module M00580, complete in this genome)
1) D-Fructose 6-phosphate <=> D-arabino-Hex-3-ulose 6-phosphate. D-arabino-Hex-3-ulose 6-phosphate <=> D-Fructose 6-phosphate (R05339, EC 5.3.1.27). Catalysed by 6-phospho-3-hexuloisomerase: hxlB (WSWS_00758).
2) D-arabino-Hex-3-ulose 6-phosphate <=> D-Ribulose 5-phosphate. D-Ribulose 5-phosphate + Formaldehyde <=> D-arabino-Hex-3-ulose 6-phosphate (R05338, EC 4.1.2.43). Catalysed by 3-hexulose-6-phosphate synthase: hxlA (WSWS_00759).
3) D-Ribulose 5-phosphate <=> D-Ribose 5-phosphate. D-Ribose 5-phosphate <=> D-Ribulose 5-phosphate (R01056, EC 5.3.1.6). Catalysed by ribose 5-phosphate isomerase A: rpiA (WSWS_00004), WSWS_00317, WSWS_00448.

Lysine biosynthesis, acetyl-DAP pathway, aspartate => lysine (module M00525, partly present)
1) L-Aspartate => 4-Phospho-L-aspartate. ATP + L-Aspartate <=> ADP + 4-Phospho-L-aspartate (R00480, EC 2.7.2.4). Catalysed by aspartate kinase: lysC (WSWS_00864).
2) 4-Phospho-L-aspartate => L-Aspartate 4-semialdehyde. L-Aspartate 4-semialdehyde + Orthophosphate + NADP+ <=> 4-Phospho-L-aspartate + NADPH + H+ (R02291, EC 1.2.1.11). Catalysed by aspartate-semialdehyde dehydrogenase: WSWS_00857.
3) L-Aspartate 4-semialdehyde => (2S,4S)-4-Hydroxy-2,3,4,5-tetrahydrodipicolinate. L-Aspartate 4-semialdehyde + Pyruvate <=> (2S,4S)-4-Hydroxy-2,3,4,5-tetrahydrodipicolinate + H2O (R10147, EC 4.3.3.7). Catalysed by 4-hydroxy-tetrahydrodipicolinate synthase: dapA (WSWS_00859).
4) (2S,4S)-4-Hydroxy-2,3,4,5-tetrahydrodipicolinate => 2,3,4,5-Tetrahydrodipicolinate. 2,3,4,5-Tetrahydrodipicolinate + NAD+ + H2O <=> (2S,4S)-4-Hydroxy-2,3,4,5-tetrahydrodipicolinate + NADH + H+ (R04198, EC 1.17.1.8). Catalysed by 4-hydroxy-tetrahydrodipicolinate reductase: dapB (WSWS_00858). Alternatively: 2,3,4,5-Tetrahydrodipicolinate + NADP+ + H2O <=> (2S,4S)-4-Hydroxy-2,3,4,5-tetrahydrodipicolinate + NADPH + H+ (R04199, EC 1.17.1.8). Catalysed by 4-hydroxy-tetrahydrodipicolinate reductase: dapB.
5) 2,3,4,5-Tetrahydrodipicolinate => N-Acetyl-L-2-amino-6-oxopimelate. Reaction R04364.
6) N-Acetyl-L-2-amino-6-oxopimelate => N6-Acetyl-LL-2,6-diaminoheptanedioate. N6-Acetyl-LL-2,6-diaminoheptanedioate + 2-Oxoglutarate <=> N-Acetyl-L-2-amino-6-oxopimelate + L-Glutamate (R04467, EC 2.6.1.-). Catalysed by aminotransferase: WSWS_01516.
7) N6-Acetyl-LL-2,6-diaminoheptanedioate => LL-2,6-Diaminoheptanedioate. N6-Acetyl-LL-2,6-diaminoheptanedioate + H2O <=> Acetate + LL-2,6-Diaminoheptanedioate (R02733, EC 3.5.1.47). Catalysed by N-acetyldiaminopimelate deacetylase: WSWS_00860.
8) LL-2,6-Diaminoheptanedioate => meso-2,6-Diaminoheptanedioate. Reaction R02735.
9) meso-2,6-Diaminoheptanedioate => L-Lysine. meso-2,6-Diaminoheptanedioate <=> L-Lysine + CO2 (R00451, EC 4.1.1.20). Catalysed by diaminopimelate decarboxylase: lysA (WSWS_00862).

Lysine biosynthesis, succinyl-DAP pathway, aspartate => lysine (module M00016, partly present)
1) L-Aspartate => 4-Phospho-L-aspartate. Reaction R00480 (lysC), as in step 1 of module M00525.
2) 4-Phospho-L-aspartate => L-Aspartate 4-semialdehyde. Reaction R02291 (WSWS_00857), as in step 2 of module M00525.
3) L-Aspartate 4-semialdehyde => (2S,4S)-4-Hydroxy-2,3,4,5-tetrahydrodipicolinate. Reaction R10147 (dapA), as in step 3 of module M00525.
4) (2S,4S)-4-Hydroxy-2,3,4,5-tetrahydrodipicolinate => 2,3,4,5-Tetrahydrodipicolinate. Reaction R04198 (dapB), as in step 4 of module M00525. Alternatively: Reaction R04199 (dapB), as in step 4 of module M00525.
5) 2,3,4,5-Tetrahydrodipicolinate => N-Succinyl-2-L-amino-6-oxoheptanedioate. Succinyl-CoA + 2,3,4,5-Tetrahydrodipicolinate + H2O <=> CoA + N-Succinyl-2-L-amino-6-oxoheptanedioate (R04365, EC 2.3.1.117). Catalysed by 2,3,4,5-tetrahydropyridine-2,6-dicarboxylate N-succinyltransferase: dapH (WSWS_00861).
6) N-Succinyl-2-L-amino-6-oxoheptanedioate => N-Succinyl-LL-2,6-diaminoheptanedioate. Reaction R04475.
7) N-Succinyl-LL-2,6-diaminoheptanedioate => LL-2,6-Diaminoheptanedioate. N-Succinyl-LL-2,6-diaminoheptanedioate + H2O <=> Succinate + LL-2,6-Diaminoheptanedioate (R02734, EC 3.5.1.18). Catalysed by succinyl-diaminopimelate desuccinylase: WSWS_01598.
8) LL-2,6-Diaminoheptanedioate => meso-2,6-Diaminoheptanedioate. Reaction R02735.
9) meso-2,6-Diaminoheptanedioate => L-Lysine. Reaction R00451 (lysA), as in step 9 of module M00525.

Shikimate pathway, phosphoenolpyruvate + erythrose-4P => chorismate (module M00022, partly present)
1) Phosphoenolpyruvate + D-Erythrose 4-phosphate => 2-Dehydro-3-deoxy-D-arabino-heptonate 7-phosphate. Phosphoenolpyruvate + D-Erythrose 4-phosphate + H2O <=> 2-Dehydro-3-deoxy-D-arabino-heptonate 7-phosphate + Orthophosphate (R01826, EC 2.5.1.54). Catalysed by 3-deoxy-7-phosphoheptulonate synthase: WSWS_01635.
2) 2-Dehydro-3-deoxy-D-arabino-heptonate 7-phosphate => 3-Dehydroquinate. 2-Dehydro-3-deoxy-D-arabino-heptonate 7-phosphate <=> 3-Dehydroquinate + Orthophosphate (R03083, EC 4.2.3.4). Catalysed by 3-dehydroquinate synthase: aroB (WSWS_01636).
3) 3-Dehydroquinate => 3-Dehydroshikimate. 3-Dehydroquinate <=> 3-Dehydroshikimate + H2O (R03084, EC 4.2.1.10). Catalysed by 3-dehydroquinate dehydratase I: aroD (WSWS_00495).
4) 3-Dehydroshikimate => Shikimate. Reaction R02413.
5) Shikimate => Shikimate 3-phosphate. ATP + Shikimate <=> ADP + Shikimate 3-phosphate (R02412, EC 2.7.1.71). Catalysed by shikimate kinase: aroK (WSWS_00002).
6) Shikimate 3-phosphate => 5-O-(1-Carboxyvinyl)-3-phosphoshikimate. Phosphoenolpyruvate + Shikimate 3-phosphate <=> Orthophosphate + 5-O-(1-Carboxyvinyl)-3-phosphoshikimate (R03460, EC 2.5.1.19). Catalysed by 3-phosphoshikimate 1-carboxyvinyltransferase: aroA (WSWS_00001).
7) 5-O-(1-Carboxyvinyl)-3-phosphoshikimate => Chorismate. 5-O-(1-Carboxyvinyl)-3-phosphoshikimate <=> Chorismate + Orthophosphate (R01714, EC 4.2.3.5). Catalysed by chorismate synthase: aroC (WSWS_01637).

Methionine biosynthesis, aspartate => homoserine => methionine (module M00017, partly present)
1) L-Aspartate => 4-Phospho-L-aspartate. Reaction R00480 (lysC), as in step 1 of module M00525.
2) 4-Phospho-L-aspartate => L-Aspartate 4-semialdehyde. Reaction R02291 (WSWS_00857), as in step 2 of module M00525.
3) L-Aspartate 4-semialdehyde => L-Homoserine. Reaction R01773 or R01775.
4) L-Homoserine => O-Succinyl-L-homoserine. Reaction R01777.
5) O-Succinyl-L-homoserine => L-Cystathionine. O-Succinyl-L-homoserine + L-Cysteine <=> L-Cystathionine + Succinate (R03260, EC 2.5.1.48). Catalysed by cystathionine gamma-synthase: metB (WSWS_01086).
6) From the product of step 3: L-Homoserine => O-Phospho-L-homoserine. ATP + L-Homoserine <=> ADP + O-Phospho-L-homoserine (R01771, EC 2.7.1.39). Catalysed by homoserine kinase: WSWS_00445.
7) O-Phospho-L-homoserine => L-Cystathionine. Reaction R13363.
8) L-Cystathionine => L-Homocysteine. L-Cystathionine + H2O <=> L-Homocysteine + Ammonia + Pyruvate (R01286, EC 4.4.1.13). Catalysed by cysteine-S-conjugate beta-lyase: metC (WSWS_01446).
9) L-Homocysteine => L-Methionine. Reaction R00946 or R04405.

Cysteine biosynthesis, methionine => cysteine (module M00609, partly present)
1) L-Methionine => S-Adenosyl-L-methionine. Orthophosphate + Diphosphate + S-Adenosyl-L-methionine <=> ATP + L-Methionine + H2O (R00177, EC 2.5.1.6). Catalysed by S-adenosylmethionine synthetase: metK (WSWS_00077).
2) S-Adenosyl-L-methionine => S-Adenosyl-L-homocysteine. Reaction R10404.
3) S-Adenosyl-L-homocysteine => S-Ribosyl-L-homocysteine. S-Adenosyl-L-homocysteine + H2O <=> S-Ribosyl-L-homocysteine + Adenine (R00194, EC 3.2.2.9). Catalysed by adenosylhomocysteine nucleosidase: mtnN (WSWS_01015).
4) S-Ribosyl-L-homocysteine => L-Homocysteine. S-Ribosyl-L-homocysteine <=> (S)-4,5-Dihydroxypentane-2,3-dione + L-Homocysteine (R01291, EC 4.4.1.21). Catalysed by S-ribosylhomocysteine lyase: luxS (WSWS_01448).
5) L-Homocysteine => L-Cystathionine. Reaction R10305.
6) L-Cystathionine => L-Cysteine. Reaction R01001.

Further reactions
- Pyruvate => (S)-2-Acetolactate. (S)-2-Acetolactate + CO2 <=> 2 Pyruvate (R00226, EC 2.2.1.6). Catalysed by acetolactate synthase I/II/III large subunit: ilvB (WSWS_01464).
- 3-Methyl-2-oxobutanoic acid <=> L-Valine. L-Valine + 2-Oxoglutarate <=> 3-Methyl-2-oxobutanoic acid + L-Glutamate (R01214, EC 2.6.1.42). Catalysed by branched-chain amino acid aminotransferase: ilvE (WSWS_01414).
- 2-Oxobutanoate => (S)-2-Aceto-2-hydroxybutanoate. Pyruvate + 2-Oxobutanoate <=> (S)-2-Aceto-2-hydroxybutanoate + CO2 (R08648, EC 2.2.1.6). Catalysed by acetolactate synthase I/II/III large subunit: ilvB.
- (S)-3-Methyl-2-oxopentanoic acid <=> L-Isoleucine. L-Isoleucine + 2-Oxoglutarate <=> (S)-3-Methyl-2-oxopentanoic acid + L-Glutamate (R02199, EC 2.6.1.42). Catalysed by branched-chain amino acid aminotransferase: ilvE.
- D-Xylulose 5-phosphate <=> D-Ribulose 5-phosphate. D-Ribulose 5-phosphate <=> D-Xylulose 5-phosphate (R01529, EC 5.1.3.1). Catalysed by ribulose-phosphate 3-epimerase: WSWS_01151.
- D-Fructose 1,6-bisphosphate <=> D-Glyceraldehyde 3-phosphate. D-Fructose 1,6-bisphosphate <=> Glycerone phosphate + D-Glyceraldehyde 3-phosphate (R01068, EC 4.1.2.13). Catalysed by fructose-bisphosphate aldolase, class II: fbaA (WSWS_00530).
- (S)-1-Pyrroline-5-carboxylate => L-Proline. L-Proline + NADP+ <=> (S)-1-Pyrroline-5-carboxylate + NADPH + H+ (R01251, EC 1.5.1.2). Catalysed by pyrroline-5-carboxylate reductase: proC (WSWS_01328).
- 3-Phospho-D-glycerate <=> 3-Phosphonooxypyruvate. 3-Phospho-D-glycerate + NAD+ <=> 3-Phosphonooxypyruvate + NADH + H+ (R01513, EC 1.1.1.95). Catalysed by D-3-phosphoglycerate dehydrogenase / 2-oxoglutarate reductase: serA (WSWS_00413).
- Phenylpyruvate => L-Phenylalanine. L-Phenylalanine + 2-Oxoglutarate <=> Phenylpyruvate + L-Glutamate (R00694, EC 2.6.1.9). Catalysed by histidinol-phosphate aminotransferase: hisC (WSWS_00988).
- 3-(4-Hydroxyphenyl)pyruvate => L-Tyrosine. L-Tyrosine + 2-Oxoglutarate <=> 3-(4-Hydroxyphenyl)pyruvate + L-Glutamate (R00734, EC 2.6.1.9). Catalysed by histidinol-phosphate aminotransferase: hisC.
- D-Ribose 5-phosphate => 5-Phospho-alpha-D-ribose 1-diphosphate. ATP + D-Ribose 5-phosphate <=> AMP + 5-Phospho-alpha-D-ribose 1-diphosphate (R01049, EC 2.7.6.1). Catalysed by ribose-phosphate pyrophosphokinase: prpS (WSWS_00188), WSWS_00900.
- 3-(Imidazol-4-yl)-2-oxopropyl phosphate => L-Histidinol phosphate. L-Histidinol phosphate + 2-Oxoglutarate <=> 3-(Imidazol-4-yl)-2-oxopropyl phosphate + L-Glutamate (R03243, EC 2.6.1.9). Catalysed by histidinol-phosphate aminotransferase: hisC.
- L-Glutamate => L-Glutamine. ATP + L-Glutamate + Ammonia <=> ADP + Orthophosphate + L-Glutamine (R00253, EC 6.3.1.2). Catalysed by glutamine synthetase: glnA (WSWS_01304).
- Glycine <=> L-Serine. 5,10-Methylenetetrahydrofolate + Glycine + H2O <=> Tetrahydrofolate + L-Serine (R00945, EC 2.1.2.1). Catalysed by glycine hydroxymethyltransferase: glyA (WSWS_00054).
- (S)-1-Pyrroline-5-carboxylate => L-Proline. L-Proline + NAD+ <=> (S)-1-Pyrroline-5-carboxylate + NADH + H+ (R01248, EC 1.5.1.2). Catalysed by pyrroline-5-carboxylate reductase: proC.
- L-Leucine <=> 4-Methyl-2-oxopentanoate. L-Leucine + 2-Oxoglutarate <=> 4-Methyl-2-oxopentanoate + L-Glutamate (R01090, EC 2.6.1.42). Catalysed by branched-chain amino acid aminotransferase: ilvE.

Modules complete in this genome
- Glycolysis, core module involving three-carbon compounds (M00002)
- PRPP biosynthesis, ribose-5P => PRPP (M00005)
- Pentose phosphate pathway, archaea, fructose-6P => ribose-5P (M00580)
